A KEGG organism pathway
Organism: Paenibacillus sp. FSL H7-0737 (Prokaryotes > Bacteria > Bacilli > Paenibacillus)
The steps and any description are KEGG's general ones. This genome's genes are matched to them by orthology.

Genes
H70737_05070: DNA repair protein [K10979]
H70737_05065: DNA ligase [K01971; EC 6.5.1.1]
H70737_05035: DNA polymerase [K01971; EC 6.5.1.1]

Name of this pathway: Non-homologous end-joining - Paenibacillus sp. FSL H7-0737
KEGG pathway paej03450
Class: Genetic Information Processing > Replication and repair
